Gut microbiome atlas model msp_1286: Selenocompound metabolism
Organism: [Acidaminococcus] sp. CAG:917 (metagenomic species pangenome msp_1286)
3 reactions.
The model file names no subsystems; reactions are grouped by the subsystem or pathway that their identifiers have in BiGG, VMH, KEGG or MetaCyc, so a group may be only a fragment of its pathway.

- H2O + Selenomethionine ⇌ NH3 + 2-Oxobutyrate + Methaneselenol in the cytosol. Selenomethionine methanethiol-lyase (deaminating) (EC 4.4.1.11), no gene assigned.
- H2O + Selenocystathionine → NH3 + Pyruvate + Selenohomocysteine in the cytosol. Selenocystathionine L-homocysteine-lyase (deaminating) (EC 4.4.1.8), no gene assigned.
- 3 NADPH + 3 H+ + Selenite → 3 H2O + 3 NADP + Selenide in the cytosol. Hydrogen selenide:NADP+ oxidoreductase (EC 1.8.1.-), no gene assigned.